One subsystem of 1207470.4 (emmamglass/Bacterial_Pathogens_GENRE_Database), a genome-scale metabolic model of Streptococcus pyogenes M1 476: 15 reactions and 21 genes.
The model file names no subsystems; reactions are grouped by the subsystem or pathway that their identifiers have in BiGG, VMH, KEGG or MetaCyc, so a group may be only a fragment of its pathway.
Identifiers like mbj:KQ51_01759 are KEGG genes, often of other species, which seem to stand in for this genome's matching genes.

1. Ribokinase, EC 2.7.1.15
   D-Ribose + ATP <-> ADP + H+ + ribose-5-phosphate  (cytosol)
   Genes: mbj:KQ51_01759 or vga:BSQ33_03655 or phau:PH4a_17015

2. 5-phosphoribose pyrophosphorylase, EC 2.7.6.1
   ribose-5-phosphate + ATP <-> AMP + H+ + PRPP  (cytosol)
   Genes: spy:SPy_1123 or spy:SPy_0020

3. 5-phosphoribose isomerase, EC 5.3.1.6
   ribose-5-phosphate <-> D-Ribulose5-phosphate  (cytosol)
   Genes: spy:SPy_0889 or sacz:AOT14_00350

4. Erythrose-4-Phosphate Epimerase, EC 5.1.3.1
   D-Ribulose5-phosphate <-> D-Xylulose5-phosphate  (cytosol)
   Genes: spy:SPy_0264

5. Transketolase, EC 2.2.1.1
   D-Xylulose5-phosphate + alpha-D-Ribose 5-phosphate <-> Glyceraldehyde3-phosphate + Sedoheptulose7-phosphate  (cytosol)
   Genes: spy:SPy_1676 or apv:Apar_0129

6. Transaldolase, EC 2.2.1.2
   Glyceraldehyde3-phosphate + Sedoheptulose7-phosphate <-> D-fructose-6-phosphate + D-Erythrose4-phosphate  (cytosol)
   Genes: spz:M5005_Spy1661 or soz:Spy49_1696c or spy:SPy_1678

7. D-Fructose 6-phosphate:D-glyceraldehyde-3-phosphate glycolaldehyde transferase, EC 2.2.1.1
   D-Xylulose5-phosphate + D-Erythrose4-phosphate <-> Glyceraldehyde3-phosphate + 6-O-phosphonato-beta-D-fructofuranose  (cytosol)
   Genes: spy:SPy_1676 or apv:Apar_0129

8. 2-Deoxy-D-Ribose-5-Phosphate Acetaldehyde-Lyase (D-Glyceraldehyde-3-Phosphate-Forming), EC 4.1.2.4
   deoxyribose-5-phosphate <-> Acetaldehyde + Glyceraldehyde3-phosphate  (cytosol)
   Genes: spy:SPy_1867

9. 2-Dehydro-3-Deoxy-D-Gluconate-6-Phosphate D-Glyceraldehyde-3-Phosphate-Lyase, EC 4.1.2.-, 4.1.2.14
   2-Keto-3-deoxy-6-phosphogluconate <-> Pyruvate + Glyceraldehyde3-phosphate  (cytosol)
   Genes: spy:SPy_0639

10. Phosphogluconate Dehydrogenase (Decarboxylating), EC 1.1.1.351, 1.1.1.44
   6-Phospho-D-gluconate + NADP <-> NADPH + CO2 + D-Ribulose5-phosphate  (cytosol)
   Genes: snu:SPNA45_01674

11. Phosphoglucomutase, EC 5.4.2.2, 5.4.2.7
   Ribose 1-phosphate <-> alpha-D-Ribose 5-phosphate  (cytosol)
   Genes: salx:SALLE_v1c03860 or spy:SPy_0890 or spy:SPy_1224

12. ATP:2-dehydro-3-deoxy-D-gluconate 6-phosphotransferase, EC 2.7.1.45
   2-keto-3-deoxygluconate + ATP <-> 2-Dehydro-3-deoxy-D-galactonate 6-phosphate + ADP + H+  (cytosol)
   Genes: spy:SPy_0638

13. 2-Deoxy-D-ribose 1-phosphate 1,5-phosphomutase, EC 5.4.2.7
   deoxyribose-1-phosphate <-> deoxyribose-5-phosphate  (cytosol)
   Genes: spy:SPy_0890

14. Deoxyribokinase, EC 2.7.1.15
   deoxyribose-5-phosphate + ADP + H+ <-> Thyminose + ATP  (cytosol)
   Genes: mbj:KQ51_01759 or vga:BSQ33_03655 or phau:PH4a_17015

15. ATP:(R)-glycerate 2-phosphotransferase, EC 2.7.1.-, 2.7.1.165, 2.7.1.31
   Glycerate + ATP <-> 2-Phospho-D-glycerate + ADP + H+  (cytosol)
   Genes: spy:SPy_1903

Genes: spy:SPy_1123, spy:SPy_0020, mbj:KQ51_01759, vga:BSQ33_03655, phau:PH4a_17015, spy:SPy_0889, sacz:AOT14_00350, spz:M5005_Spy1661, soz:Spy49_1696c, spy:SPy_1678, salx:SALLE_v1c03860, spy:SPy_0890, spy:SPy_1224, spy:SPy_0638, spy:SPy_1676, apv:Apar_0129, spy:SPy_1867, spy:SPy_0264, spy:SPy_0639, snu:SPNA45_01674, spy:SPy_1903

Subsystem: Pentose phosphate pathway